Amino sugar and nucleotide sugar metabolism in Mycoplasma hyopneumoniae (strain J / ATCC 25934 / NCTC 10110)
Subsystem of Path2Models BMID000000141185, a genome-scale metabolic model of Mycoplasma hyopneumoniae (strain J / ATCC 25934 / NCTC 10110). It holds 11 reactions and 11 genes.
The model assigns no subsystems; reactions are grouped by the KEGG pathway of their KEGG reaction, so a group may be only a fragment of its pathway. Arrows are two-way because the pipeline did not curate directions.

1. N-Acetyl-D-glucosamine-6-phosphate amidohydrolase, EC 3.5.1.25
   H2O + N-acetyl-D-glucosamine 6-phosphate <-> acetate + 2-ammonio-2-deoxy-D-glucopyranose 6-phosphate(1-)  (intracellular)
   Genes: MHJ_RS03030 or MetaCyc_GJ59_593_MONOMER
   KEGG R02059

2. D-glucosamine-6-phosphate aminohydrolase (ketol isomerizing), EC 3.5.99.6
   H2O + 2-ammonio-2-deoxy-D-glucopyranose 6-phosphate(1-) <-> NH4(+) + beta-D-fructofuranose 6-phosphate(2-)  (intracellular)
   Genes: MHJ_RS03045 or MetaCyc_GJ59_596_MONOMER
   KEGG R00765

3. alpha-D-Glucose 6-phosphate ketol-isomerase, EC 5.3.1.9
   beta-D-fructofuranose 6-phosphate(2-) <-> alpha-D-glucose 6-phosphate(2-)  (intracellular)
   Genes: MHJ_RS02825 or MetaCyc_GJ59_553_MONOMER
   KEGG R02740

4. Protein-N(pai)-phosphohistidine:sugar N(pai)-phosphotransferase, EC 2.7.1.69
   2 H(+) + alpha-D-glucose 6-phosphate(2-) + Protein histidine <-> D-glucopyranose + Protein N(pi)-phospho-L-histidine  (intracellular)
   Genes: MHJ_RS03250
   KEGG R02738

5. Protein-N(pai)-phosphohistidine:sugar N(pai)-phosphotransferase, EC 2.7.1.69
   2 H(+) + N-acetyl-beta-muramate 6-phosphate + Protein histidine <-> N-acetylmuramate + Protein N(pi)-phospho-L-histidine  (intracellular)
   Genes: MHJ_RS03250
   KEGG R08559

6. Protein-N(pai)-phosphohistidine:sugar N(pai)-phosphotransferase, EC 2.7.1.69
   2 H(+) + N-acetyl-D-glucosamine 6-phosphate + Protein histidine <-> N-acetyl-D-glucosamine + Protein N(pi)-phospho-L-histidine  (intracellular)
   Genes: MHJ_RS03040
   KEGG R05199

7. ATP:alpha-D-glucose 6-phosphotransferase, EC 2.7.1.1, 2.7.1.2
   H(+) + alpha-D-glucose 6-phosphate(2-) + ADP <-> ATP + alpha-D-glucose  (intracellular)
   Genes: MHJ_RS02745
   KEGG R01786

8. Polyphosphate:D-glucose 6-phosphotransferase, EC 2.7.1.63
   an oligophosphate + alpha-D-glucose <-> an oligophosphate + alpha-D-glucose 6-phosphate(2-)  (intracellular)
   Genes: MHJ_RS02745
   KEGG R02189

9. D-mannose-6-phosphate aldose-ketose-isomerase, EC 5.3.1.8
   beta-D-fructofuranose 6-phosphate(2-) <-> D-mannopyranose 6-phosphate(2-)  (intracellular)
   Genes: MHJ_RS02625 or MetaCyc_GJ59_512_MONOMER
   KEGG R00772, R01819

10. L-glutamine:D-fructose-6-phosphate isomerase (deaminating), EC 2.6.1.16
   L-glutamine zwitterion + beta-D-fructofuranose 6-phosphate(2-) <-> 2-ammonio-2-deoxy-D-glucopyranose 6-phosphate(1-) + L-glutamate  (intracellular)
   Genes: MHJ_RS03045
   KEGG R00768

11. acetyl-CoA:D-glucosamine-6-phosphate N-acetyltransferase, EC 2.3.1.4
   H(+) + CoA + N-acetyl-D-glucosamine 6-phosphate <-> acetyl-CoA(4-) + 2-ammonio-2-deoxy-D-glucopyranose 6-phosphate(1-)  (intracellular)
   Genes: MHJ_RS03030
   KEGG R02058

Genes: MHJ_RS03250, MHJ_RS02825, MetaCyc_GJ59_553_MONOMER, MHJ_RS02745, MHJ_RS02625, MetaCyc_GJ59_512_MONOMER, MHJ_RS03045, MetaCyc_GJ59_596_MONOMER, MHJ_RS03030, MetaCyc_GJ59_593_MONOMER, MHJ_RS03040